Butanoate metabolism - Stenotrophomonas sp. LM091
KEGG pathway slm00650
Organism: Stenotrophomonas sp. LM091 (Prokaryotes > Bacteria > other Gammaproteobacteria > Stenotrophomonas)
The steps and any description are KEGG's general ones. This genome's genes are matched to them by orthology.
Class: Metabolism > Carbohydrate metabolism

[Reactions]
Acetyl-CoA <=> Acetoacetyl-CoA. 2 Acetyl-CoA <=> CoA + Acetoacetyl-CoA (R00238, EC 2.3.1.9). Catalysed by acetyl-CoA C-acetyltransferase: BIZ42_04375, BIZ42_10190.
(S)-3-Hydroxy-3-methylglutaryl-CoA => Acetoacetate + Acetyl-CoA. (S)-3-Hydroxy-3-methylglutaryl-CoA <=> Acetyl-CoA + Acetoacetate (R01360, EC 4.1.3.4). Catalysed by hydroxymethylglutaryl-CoA lyase: BIZ42_18250.
Succinate semialdehyde => Succinate. Succinate semialdehyde + NAD+ + H2O <=> Succinate + NADH + H+ (R00713, EC 1.2.1.16). Catalysed by succinate-semialdehyde dehydrogenase / glutarate-semialdehyde dehydrogenase: BIZ42_00275, BIZ42_15845.
Succinate semialdehyde => Succinate. Succinate semialdehyde + NADP+ + H2O <=> Succinate + NADPH + H+ (R00714, EC 1.2.1.16, 1.2.1.79). Catalysed by succinate-semialdehyde dehydrogenase / glutarate-semialdehyde dehydrogenase: BIZ42_00275, BIZ42_15845.
Acetoacetate <=> Acetoacetyl-CoA. Succinyl-CoA + Acetoacetate <=> Succinate + Acetoacetyl-CoA (R00410, EC 2.8.3.5). Catalysed by 3-oxoacid CoA-transferase subunit A: BIZ42_11965; 3-oxoacid CoA-transferase subunit B: BIZ42_11970.
Succinate <=> Fumarate. Quinone + Succinate <=> Hydroquinone + Fumarate (R02164, EC 1.3.5.1). Catalysed by succinate dehydrogenase flavoprotein subunit: BIZ42_16975; succinate dehydrogenase iron-sulfur subunit: BIZ42_16980; succinate dehydrogenase cytochrome b subunit: BIZ42_16965; succinate dehydrogenase membrane anchor subunit: BIZ42_16970.
Pyruvate => (S)-2-Acetolactate. (S)-2-Acetolactate + CO2 <=> 2 Pyruvate (R00226, EC 2.2.1.6). Catalysed by acetolactate synthase I/II/III large subunit: BIZ42_00310, BIZ42_06115; acetolactate synthase II small subunit: BIZ42_06120.
Crotonoyl-CoA => Butanoyl-CoA. Butanoyl-CoA + NAD+ <=> Crotonoyl-CoA + NADH + H+ (R01171, EC 1.3.1.44). Catalysed by enoyl-[acyl-carrier protein] reductase / trans-2-enoyl-CoA reductase (NAD+): BIZ42_17390.
Crotonoyl-CoA <=> (S)-3-Hydroxybutanoyl-CoA. (S)-3-Hydroxybutanoyl-CoA <=> Crotonoyl-CoA + H2O (R03026, EC 4.2.1.150, 4.2.1.17). Catalysed by short-chain-enoyl-CoA hydratase: BIZ42_15695; 3-hydroxyacyl-CoA dehydrogenase / enoyl-CoA hydratase / 3-hydroxybutyryl-CoA epimerase: BIZ42_04515.
(S)-3-Hydroxybutanoyl-CoA <=> Acetoacetyl-CoA. (S)-3-Hydroxybutanoyl-CoA + NAD+ <=> Acetoacetyl-CoA + NADH + H+ (R01975, EC 1.1.1.35). Catalysed by 3-hydroxyacyl-CoA dehydrogenase / enoyl-CoA hydratase / 3-hydroxybutyryl-CoA epimerase: BIZ42_04515; 3-hydroxyacyl-CoA dehydrogenase: BIZ42_17630.
(S)-3-Hydroxybutanoyl-CoA <=> (R)-3-Hydroxybutanoyl-CoA (R03276, EC 5.1.2.3). Catalysed by 3-hydroxyacyl-CoA dehydrogenase / enoyl-CoA hydratase / 3-hydroxybutyryl-CoA epimerase: BIZ42_04515.
(R)-3-Hydroxybutanoyl-CoA <=> Acetoacetyl-CoA. (R)-3-Hydroxybutanoyl-CoA + NADP+ <=> Acetoacetyl-CoA + NADPH + H+ (R01977, EC 1.1.1.36). Catalysed by acetoacetyl-CoA reductase: BIZ42_03395, BIZ42_06285.
(R)-3-Hydroxybutanoyl-CoA <=> Poly-beta-hydroxybutyrate. n (R)-3-Hydroxybutanoyl-CoA <=> Poly-beta-hydroxybutyrate + n CoA (R04254, EC 2.3.1.304). Catalysed by poly[(R)-3-hydroxyalkanoate] polymerase subunit PhaC: BIZ42_01600; poly[(R)-3-hydroxyalkanoate] polymerase subunit PhaE: BIZ42_01605.
Poly-beta-hydroxybutyrate <=> (R)-3-((R)-3-Hydroxybutanoyloxy)butanoate. Poly-beta-hydroxybutyrate + H2O <=> Poly[(R)-3-hydroxybutanoate]x + (R)-3-((R)-3-Hydroxybutanoyloxy)butanoate (R05118, EC 3.1.1.75). Catalysed by poly(3-hydroxybutyrate) depolymerase: BIZ42_15330.
Succinyl-CoA <=> Succinate. Succinyl-CoA + Acetate <=> Acetyl-CoA + Succinate (R10343, EC 2.8.3.18). Catalysed by succinyl-CoA:acetate CoA-transferase: BIZ42_11345.
